One subsystem of expanded_3p (akey7/RBC-GEM-akey7), a genome-scale metabolic model of an organism or community that the file does not name: 1 reaction.
The model file names no subsystems; reactions are grouped by the subsystem or pathway that their identifiers have in BiGG, VMH, KEGG or MetaCyc, so a group may be only a fragment of its pathway.

Boundary reactions, extracellular space, both ways: Pyruvate.

Subsystem: C4 photosynthetic carbon assimilation cycle, NADP-ME type